Transport, Outer Membrane Porin in an organism or community that the file does not name (part 1 of 2)
Subsystem of SRR9220113.asm1 (Gibbons-Lab/2021_microbiome_course_data), a genome-scale metabolic model of an organism or community that the file does not name. It holds 282 reactions and 12 genes.
The model file names no subsystems; reactions are grouped by the subsystem or pathway that their identifiers have in BiGG, VMH, KEGG or MetaCyc, so a group may be only a fragment of its pathway.

1. (R)-Propane-1,2-diol transport via diffusion (extracellular to periplasm)
   (R)-Propane-1,2-diol [extracellular space] <-> (R)-Propane-1,2-diol [periplasm]
   Genes: k141_144_25 or k141_268_20 or k141_26_21 or k141_312_1

2. (S)-Propane-1,2-diol transport via diffusion (extracellular to periplasm)
   (S)-Propane-1,2-diol [extracellular space] <-> (S)-Propane-1,2-diol [periplasm]
   Genes: k141_144_25 or k141_268_20 or k141_26_21 or k141_312_1

3. 23cAMP transport via diffusion (extracellular to periplasm)
   2',3'-Cyclic AMP [extracellular space] <-> 2',3'-Cyclic AMP [periplasm]
   Genes: k141_144_25 or k141_182_67 or k141_268_20 or k141_26_21 or k141_312_1

4. 23cCMP transport via diffusion (extracellular to periplasm)
   2',3'-Cyclic CMP [extracellular space] <-> 2',3'-Cyclic CMP [periplasm]
   Genes: k141_144_25 or k141_182_67 or k141_268_20 or k141_26_21 or k141_312_1

5. 23cGMP transport via diffusion (extracellular to periplasm)
   2',3'-Cyclic GMP [extracellular space] <-> 2',3'-Cyclic GMP [periplasm]
   Genes: k141_144_25 or k141_182_67 or k141_268_20 or k141_26_21 or k141_312_1

6. 23cUMP transport via diffusion (extracellular to periplasm)
   2',3'-Cyclic UMP [extracellular space] <-> 2',3'-Cyclic UMP [periplasm]
   Genes: k141_144_25 or k141_182_67 or k141_268_20 or k141_26_21 or k141_312_1

7. 2,3-diaminopropionate transport via diffusion
   2,3-diaminopropionate [extracellular space] <-> 2,3-diaminopropionate [periplasm]
   Genes: k141_144_25 or k141_182_67 or k141_268_20 or k141_26_21 or k141_312_1

8. Meso-2,6-Diaminoheptanedioate transport via diffusion (extracellular to periplasm)
   Meso-2,6-Diaminoheptanedioate [extracellular space] <-> Meso-2,6-Diaminoheptanedioate [periplasm]
   Genes: k141_144_25 or k141_182_67 or k141_268_20 or k141_26_21 or k141_312_1

9. D Glycerate 2 phosphate transport via diffusion extracellular to periplasm
   D-Glycerate 2-phosphate [extracellular space] <-> D-Glycerate 2-phosphate [periplasm]
   Genes: k141_144_25 or k141_268_20 or k141_26_21 or k141_312_1

10. Dihydroxyphenylacetaldehyde transport via diffusion (extracellular to periplasm)
   3,4-Dihydroxyphenylacetaldehyde [extracellular space] <-> 3,4-Dihydroxyphenylacetaldehyde [periplasm]
   Genes: k141_144_25 or k141_182_67 or k141_268_20 or k141_26_21 or k141_312_1

11. 3AMP transport via diffusion (extracellular to periplasm)
   3 AMP [extracellular space] <-> 3 AMP [periplasm]
   Genes: k141_144_25 or k141_182_67 or k141_268_20 or k141_26_21 or k141_312_1

12. 3CMP transport via diffusion (extracellular to periplasm)
   3 CMP [extracellular space] <-> 3 CMP [periplasm]
   Genes: k141_144_25 or k141_182_67 or k141_268_20 or k141_26_21 or k141_312_1

13. 3GMP transport via diffusion (extracellular to periplasm)
   Guanosine 3 phosphate [extracellular space] <-> Guanosine 3 phosphate [periplasm]
   Genes: k141_144_25 or k141_182_67 or k141_268_20 or k141_26_21 or k141_312_1

14. LalaDgluMdap (tripeptide) transport via diffusion (extracellular to periplasm)
   L-alanine-D-glutamate-meso-2,6-diaminoheptanedioate [extracellular space] <-> L-alanine-D-glutamate-meso-2,6-diaminoheptanedioate [periplasm]
   Genes: k141_144_25 or k141_182_67 or k141_268_20 or k141_26_21 or k141_312_1

15. 3 Phospho D glycerate transport via diffusion extracellular to periplasm
   3-Phospho-D-glycerate [extracellular space] <-> 3-Phospho-D-glycerate [periplasm]
   Genes: k141_144_25 or k141_268_20 or k141_26_21 or k141_312_1

16. 3UMP transport via diffusion (extracellular to periplasm)
   3 UMP [extracellular space] <-> 3 UMP [periplasm]
   Genes: k141_144_25 or k141_182_67 or k141_268_20 or k141_26_21 or k141_312_1

17. 3 hydroxyphenylacetic acid transport via diffusion extracellular to periplasm
   3 Hydroxyphenylacetic acid C8H8O3 [extracellular space] <-> 3 Hydroxyphenylacetic acid C8H8O3 [periplasm]
   Genes: k141_144_25 or k141_268_20 or k141_26_21 or k141_312_1

18. 4-hydroxyphenylacetaldehyde transport via diffusion (extracellular to periplasm)
   4-Hydroxyphenylacetaldehyde [extracellular space] <-> 4-Hydroxyphenylacetaldehyde [periplasm]
   Genes: k141_144_25 or k141_182_67 or k141_268_20 or k141_26_21 or k141_312_1

19. LalaDgluMdapDala (pentapeptide) transport via diffusion (extracellular to periplasm)
   L-alanine-D-glutamate-meso-2,6-diaminoheptanedioate-D-alanine [extracellular space] <-> L-alanine-D-glutamate-meso-2,6-diaminoheptanedioate-D-alanine [periplasm]
   Genes: k141_144_25 or k141_182_67 or k141_268_20 or k141_26_21 or k141_312_1

20. 4 hydroxyphenylacetate transport via diffusion extracellular to periplasm
   4 Hydroxyphenylacetic acid C8H8O3 [extracellular space] <-> 4 Hydroxyphenylacetic acid C8H8O3 [periplasm]
   Genes: k141_144_25 or k141_268_20 or k141_26_21 or k141_312_1

21. 5-Dehydro-D-gluconate transport via diffusion (extracellular to periplasm)
   5-Dehydro-D-gluconate [extracellular space] <-> 5-Dehydro-D-gluconate [periplasm]
   Genes: k141_144_25 or k141_182_67 or k141_268_20 or k141_26_21 or k141_312_1

22. 5-Methylthio-D-ribose transport via proton diffusion (extracellular to periplasm)
   5-Methylthio-D-ribose [extracellular space] <-> 5-Methylthio-D-ribose [periplasm]
   Genes: k141_144_25 or k141_268_20 or k141_26_21 or k141_312_1

23. 4-aminobutyrate transport via diffusion (extracellular to periplasm)
   4-Aminobutanoate [extracellular space] <-> 4-Aminobutanoate [periplasm]
   Genes: k141_144_25 or k141_182_67 or k141_268_20 or k141_26_21 or k141_312_1

24. Acetoacetate transport via diffusion (extracellular to periplasm)
   Acetoacetate [extracellular space] <-> Acetoacetate [periplasm]
   Genes: k141_144_25 or k141_268_20 or k141_26_21 or k141_312_1

25. Acetaldehyde transport via diffusion (extracellular to periplasm)
   Acetaldehyde [extracellular space] <-> Acetaldehyde [periplasm]
   Genes: k141_144_25 or k141_182_67 or k141_268_20 or k141_26_21 or k141_312_1

26. N-acetyl-D-galactosamine 1-phosphate transport via diffusion (extracellular to periplasm)
   N-Acetyl-D-galactosamine 1-phosphate [extracellular space] <-> N-Acetyl-D-galactosamine 1-phosphate [periplasm]
   Genes: k141_144_25 or k141_182_67 or k141_268_20 or k141_26_21 or k141_312_1

27. N-acetyl-D-galactosamine transport via diffusion (extracellular to periplasm)
   N-Acetyl-D-galactosamine [extracellular space] <-> N-Acetyl-D-galactosamine [periplasm]
   Genes: k141_144_25 or k141_182_67 or k141_268_20 or k141_26_21 or k141_312_1

28. N-acetyl-D-glucosamine 1-phosphate transport via diffusion (extracellular to periplasm)
   N-Acetyl-D-glucosamine 1-phosphate [extracellular space] <-> N-Acetyl-D-glucosamine 1-phosphate [periplasm]
   Genes: k141_144_25 or k141_182_67 or k141_268_20 or k141_26_21 or k141_312_1

29. N-Acetyl-D-glucosamine transport via diffusion (extracellular to periplasm)
   N-Acetyl-D-glucosamine [extracellular space] <-> N-Acetyl-D-glucosamine [periplasm]
   Genes: k141_144_25 or k141_182_67 or k141_268_20 or k141_26_21 or k141_312_1

30. N-acetyl-D-mannosamine transport via diffusion (extracellular to periplasm)
   N-Acetyl-D-mannosamine [extracellular space] <-> N-Acetyl-D-mannosamine [periplasm]
   Genes: k141_144_25 or k141_182_67 or k141_268_20 or k141_26_21 or k141_312_1

31. N-acetylmuramate transport via diffusion (extracellular to periplasm)
   N-Acetylmuramate [extracellular space] -> N-Acetylmuramate [periplasm]
   Genes: k141_144_25 or k141_182_67 or k141_268_20 or k141_26_21 or k141_312_1

32. Cisaconitat transport via diffusion extracellular to periplasm
   Cis-Aconitate [extracellular space] <-> Cis-Aconitate [periplasm]
   Genes: k141_144_25 or k141_268_20 or k141_26_21 or k141_312_1

33. O-Acetyl-L-serine transport via diffusion (extracellular to periplasm)
   O-Acetyl-L-serine [extracellular space] <-> O-Acetyl-L-serine [periplasm]
   Genes: k141_144_25 or k141_182_67 or k141_268_20 or k141_26_21 or k141_312_1

34. Acetate transport via diffusion (extracellular to periplasm)
   Acetate [extracellular space] <-> Acetate [periplasm]
   Genes: k141_144_25 or k141_182_67 or k141_268_20 or k141_26_21 or k141_312_1

35. Adenine transport via diffusion (extracellular to periplasm)
   Adenine [extracellular space] <-> Adenine [periplasm]
   Genes: k141_144_25 or k141_182_67 or k141_268_20 or k141_26_21 or k141_312_1

36. AEP transport via diffusion extracellular to periplasm
   2-Aminoethylphosphonate [extracellular space] <-> 2-Aminoethylphosphonate [periplasm]
   Genes: k141_144_25 or k141_268_20 or k141_26_21 or k141_312_1

37. Agmatine transport via diffusion (extracellular to periplasm)
   Agmatine [extracellular space] <-> Agmatine [periplasm]
   Genes: k141_144_25 or k141_182_67 or k141_268_20 or k141_26_21 or k141_312_1

38. Aminoimidazole riboside transport via diffusion extracellular to periplasm
   Aminoimidazole-riboside [extracellular space] <-> Aminoimidazole-riboside [periplasm]
   Genes: k141_144_25 or k141_268_20 or k141_26_21 or k141_312_1

39. Alpha-ketoglutarate transport via diffusion (extracellular to periplasm)
   2-Oxoglutarate [extracellular space] <-> 2-Oxoglutarate [periplasm]
   Genes: k141_144_25 or k141_182_67 or k141_268_20 or k141_26_21 or k141_312_1

40. D-alanyl-D-alanine (DalaDala) transport via diffusion (extracellular to periplasm)
   D-Alanyl-D-alanine [extracellular space] <-> D-Alanyl-D-alanine [periplasm]
   Genes: k141_144_25 or k141_182_67 or k141_268_20 or k141_26_21 or k141_312_1

41. L-alanine transport via diffusion (extracellular to periplasm)
   L-Alanine [extracellular space] <-> L-Alanine [periplasm]
   Genes: k141_144_25 or k141_182_67 or k141_268_20 or k141_26_21 or k141_312_1

42. Allantoin transport via diffusion (extracellular to periplasm)
   Allantoin [extracellular space] <-> Allantoin [periplasm]
   Genes: k141_144_25 or k141_268_20 or k141_26_21 or k141_312_1

43. Allose transport via diffusion (extracellular to periplasm)
   D-Allose [extracellular space] <-> D-Allose [periplasm]
   Genes: k141_144_25 or k141_182_67 or k141_268_20 or k141_26_21 or k141_312_1

44. AMP transport via diffusion (extracellular to periplasm)
   AMP [extracellular space] <-> AMP [periplasm]
   Genes: k141_144_25 or k141_182_67 or k141_268_20 or k141_26_21 or k141_312_1

45. GlcNAc-anhMurNAc transport via diffusion (extracellular to periplasm)
   N-Acetyl-D-glucosamine(anhydrous)N-Acetylmuramic acid [extracellular space] <-> N-Acetyl-D-glucosamine(anhydrous)N-Acetylmuramic acid [periplasm]
   Genes: k141_144_25 or k141_182_67 or k141_268_20 or k141_26_21 or k141_312_1

46. Arbutin transport via diffusion (extracellular to periplasm)
   Arbutin [extracellular space] -> Arbutin [periplasm]
   Genes: k141_144_25 or k141_268_20 or k141_26_21 or k141_312_1

47. L-arabinose transport via diffusion (extracellular to periplasm)
   L-Arabinose [extracellular space] <-> L-Arabinose [periplasm]
   Genes: k141_144_25 or k141_182_67 or k141_268_20 or k141_26_21 or k141_312_1

48. L-arginine transport via diffusion (extracellular to periplasm)
   L-Arginine [extracellular space] <-> L-Arginine [periplasm]
   Genes: k141_144_25 or k141_182_67 or k141_268_20 or k141_26_21 or k141_312_1

49. L-ascorbate transport via diffusion (extracellular to periplasm)
   L-Ascorbate [extracellular space] <-> L-Ascorbate [periplasm]
   Genes: k141_144_25 or k141_182_67 or k141_268_20 or k141_26_21 or k141_312_1

50. L-asparagine transport via diffusion (extracellular to periplasm)
   L-Asparagine [extracellular space] <-> L-Asparagine [periplasm]
   Genes: k141_144_25 or k141_182_67 or k141_268_20 or k141_26_21 or k141_312_1

51. Arsenite transport via diffusion (extracellular to periplasm)
   Arsenite [extracellular space] <-> Arsenite [periplasm]
   Genes: k141_144_25 or k141_182_67 or k141_268_20 or k141_26_21 or k141_312_1

52. L-aspartate transport via diffusion (extracellular to periplasm)
   L-Aspartate [extracellular space] <-> L-Aspartate [periplasm]
   Genes: k141_144_25 or k141_182_67 or k141_268_20 or k141_26_21 or k141_312_1

53. Beta-alanine transport via diffusion (extracellular to periplasm)
   Beta-Alanine [extracellular space] <-> Beta-Alanine [periplasm]
   Genes: k141_144_25 or k141_182_67 or k141_268_20 or k141_26_21 or k141_312_1

54. Butanesulfonate transport via diffusion (extracellular to periplasm)
   Butanesulfonate [extracellular space] <-> Butanesulfonate [periplasm]
   Genes: k141_144_25 or k141_182_67 or k141_268_20 or k141_26_21 or k141_312_1

55. Butyrate transport via diffusion (extracellular to periplasm)
   Butyrate (n-C4:0) [extracellular space] <-> Butyrate (n-C4:0) [periplasm]
   Genes: k141_144_25 or k141_182_67 or k141_268_20 or k141_26_21 or k141_312_1

56. Calcium (Ca+2) transport via diffusion (extracellular to periplasm), EC 3.6.3.8
   Calcium [extracellular space] <-> Calcium [periplasm]
   Genes: k141_144_25 or k141_182_67 or k141_268_20 or k141_26_21 or k141_312_1

57. Cadmium (Cd+2) transport via diffusion (extracellular to periplasm)
   Cadmium [extracellular space] <-> Cadmium [periplasm]
   Genes: k141_144_25 or k141_182_67 or k141_268_20 or k141_26_21 or k141_312_1

58. L-Cysteinylglycine transport via diffusion (extracellular to periplasm)
   Cys Gly [extracellular space] <-> Cys Gly [periplasm]
   Genes: k141_144_25 or k141_182_67 or k141_268_20 or k141_26_21 or k141_312_1

59. Choline transport via diffusion (extracellular to periplasm)
   Choline [extracellular space] <-> Choline [periplasm]
   Genes: k141_144_25 or k141_182_67 or k141_268_20 or k141_26_21 or k141_312_1

60. Chitobiose transport via diffusion (extracellular to periplasm)
   N,N'-diacetylchitobiose [extracellular space] <-> N,N'-diacetylchitobiose [periplasm]
   Genes: k141_144_25 or k141_268_20 or k141_26_21 or k141_312_1 or k141_338_9

61. Citrate transport via diffusion (extracellular to periplasm)
   Citrate [extracellular space] <-> Citrate [periplasm]
   Genes: k141_144_25 or k141_268_20 or k141_26_21 or k141_312_1

62. Cellobiose transport transport via diffusion extracellular to periplasm
   Cellobiose [extracellular space] <-> Cellobiose [periplasm]
   Genes: k141_144_25 or k141_268_20 or k141_26_21 or k141_312_1

63. Chloride (Cl-1) transport via diffusion (extracellular to periplasm)
   Chloride [extracellular space] <-> Chloride [periplasm]
   Genes: k141_144_25 or k141_182_67 or k141_268_20 or k141_26_21 or k141_312_1

64. CMP transport via diffusion (extracellular to periplasm)
   CMP [extracellular space] <-> CMP [periplasm]
   Genes: k141_144_25 or k141_182_67 or k141_268_20 or k141_26_21 or k141_312_1

65. Chloramphenicol transport via diffusion (extracellular to periplasm)
   Chloramphenicol [extracellular space] <-> Chloramphenicol [periplasm]
   Genes: k141_144_25 or k141_268_20 or k141_26_21 or k141_312_1

66. CO2 transport via diffusion (extracellular to periplasm)
   CO2 [extracellular space] <-> CO2 [periplasm]
   Genes: k141_144_25 or k141_182_67 or k141_268_20 or k141_26_21 or k141_312_1 (can also be spontaneous)

67. Cobalt (Co+2) transport via diffusion (extracellular to periplasm)
   Co2+ [extracellular space] <-> Co2+ [periplasm]
   Genes: k141_144_25 or k141_182_67 or k141_268_20 or k141_26_21 or k141_312_1

68. L-carnitine transport via diffusion (extracellular to periplasm)
   L-Carnitine [extracellular space] <-> L-Carnitine [periplasm]
   Genes: k141_144_25 or k141_182_67 or k141_268_20 or k141_26_21 or k141_312_1

69. Cytosine transport via diffusion (extracellular to periplasm)
   Cytosine [extracellular space] <-> Cytosine [periplasm]
   Genes: k141_144_25 or k141_182_67 or k141_268_20 or k141_26_21 or k141_312_1

70. Copper (Cu+2) transport via diffusion (extracellular to periplasm)
   Copper [extracellular space] <-> Copper [periplasm]
   Genes: k141_144_25 or k141_182_67 or k141_268_20 or k141_26_21 or k141_312_1

71. Copper (Cu+1) transport via diffusion (extracellular to periplasm)
   Cu+ [extracellular space] <-> Cu+ [periplasm]
   Genes: k141_144_25 or k141_182_67 or k141_268_20 or k141_26_21 or k141_312_1

72. Cyanide transport via diffusion (extracellular to periplasm)
   Hydrogen cyanide [extracellular space] <-> Hydrogen cyanide [periplasm]
   Genes: k141_144_25 or k141_182_67 or k141_268_20 or k141_26_21 or k141_312_1

73. Cyanate transport via diffusion (extracellular to periplasm)
   Cyanate [extracellular space] <-> Cyanate [periplasm]
   Genes: k141_144_25 or k141_182_67 or k141_268_20 or k141_26_21 or k141_312_1

74. D-cysteine transport via diffusion (extracellular to periplasm)
   D-Cysteine [extracellular space] <-> D-Cysteine [periplasm]
   Genes: k141_144_25 or k141_182_67 or k141_268_20 or k141_26_21 or k141_312_1

75. L-cysteine transport via diffusion (extracellular to periplasm)
   L-Cysteine [extracellular space] <-> L-Cysteine [periplasm]
   Genes: k141_144_25 or k141_182_67 or k141_268_20 or k141_26_21 or k141_312_1

76. Cytidine transport via diffusion (extracellular to periplasm)
   Cytidine [extracellular space] <-> Cytidine [periplasm]
   Genes: k141_144_25 or k141_182_67 or k141_268_20 or k141_26_21 or k141_312_1

77. D-Alanine transport via diffusion (extracellular to periplasm)
   D-Alanine [extracellular space] <-> D-Alanine [periplasm]
   Genes: k141_144_25 or k141_182_67 or k141_268_20 or k141_26_21 or k141_312_1

78. DAMP transport via diffusion (extracellular to periplasm)
   DAMP [extracellular space] <-> DAMP [periplasm]
   Genes: k141_144_25 or k141_182_67 or k141_268_20 or k141_26_21 or k141_312_1

79. 1,5-Diaminopentane transport via diffusion (extracellular to periplasm)
   1,5-Diaminopentane [extracellular space] <-> 1,5-Diaminopentane [periplasm]
   Genes: k141_144_25 or k141_182_67 or k141_268_20 or k141_26_21 or k141_312_1

80. D-arabinose transport via diffusion (extracellular to periplasm)
   D Arabinose [extracellular space] <-> D Arabinose [periplasm]
   Genes: k141_144_25 or k141_268_20 or k141_26_21 or k141_312_1

81. Decanoate transport via diffusion (extracellular to periplasm)
   Decanoate (n-C10:0) [extracellular space] <-> Decanoate (n-C10:0) [periplasm]
   Genes: k141_144_25 or k141_182_67 or k141_268_20 or k141_26_21 or k141_312_1

82. DCMP transport via diffusion (extracellular to periplasm)
   DCMP [extracellular space] <-> DCMP [periplasm]
   Genes: k141_144_25 or k141_182_67 or k141_268_20 or k141_26_21 or k141_312_1

83. 2-dehydro-3-deoxy-D-gluconate transport via diffusion (extracellular to periplasm)
   2-Dehydro-3-deoxy-D-gluconate [extracellular space] <-> 2-Dehydro-3-deoxy-D-gluconate [periplasm]
   Genes: k141_144_25 or k141_182_67 or k141_268_20 or k141_26_21 or k141_312_1

84. DGMP transport via diffusion (extracellular to periplasm)
   DGMP [extracellular space] <-> DGMP [periplasm]
   Genes: k141_144_25 or k141_182_67 or k141_268_20 or k141_26_21 or k141_312_1

85. Deoxyguanosine transport via diffusion (extracellular to periplasm)
   Deoxyguanosine [extracellular space] <-> Deoxyguanosine [periplasm]
   Genes: k141_144_25 or k141_182_67 or k141_268_20 or k141_26_21 or k141_312_1

86. Dihydroxyacetone transport via diffusion (extracellular to periplasm)
   Dihydroxyacetone [extracellular space] <-> Dihydroxyacetone [periplasm]
   Genes: k141_144_25 or k141_182_67 or k141_268_20 or k141_26_21 or k141_312_1

87. DIMP transport via diffusion (extracellular to periplasm)
   DIMP C10H12N4O7P [extracellular space] <-> DIMP C10H12N4O7P [periplasm]
   Genes: k141_144_25 or k141_182_67 or k141_268_20 or k141_26_21 or k141_312_1

88. Deoxyinosine transport via diffusion (extracellular to periplasm)
   Deoxyinosine [extracellular space] <-> Deoxyinosine [periplasm]
   Genes: k141_144_25 or k141_182_67 or k141_268_20 or k141_26_21 or k141_312_1

89. Dimethyl sulfoxide transport via diffusion (extracellular to periplasm)
   Dimethyl sulfoxide [extracellular space] <-> Dimethyl sulfoxide [periplasm]
   Genes: k141_144_25 or k141_182_67 or k141_268_20 or k141_26_21 or k141_312_1

90. Dimethyl sulfide transport via diffusion (extracellular to periplasm)
   Dimethyl sulfide [extracellular space] <-> Dimethyl sulfide [periplasm]
   Genes: k141_144_25 or k141_182_67 or k141_268_20 or k141_26_21 or k141_312_1

91. Dopamine transport via diffusion (extracellular to periplasm)
   Dopamine [extracellular space] <-> Dopamine [periplasm]
   Genes: k141_144_25 or k141_182_67 or k141_268_20 or k141_26_21 or k141_312_1

92. Doxorubicin transport via diffusion (extracellular to periplasm)
   Doxorubicin [extracellular space] <-> Doxorubicin [periplasm]
   Genes: k141_144_25 or k141_268_20 or k141_26_21 or k141_312_1

93. Deoxyribose transport via diffusion extracellular to periplasm
   Deoxyribose [extracellular space] <-> Deoxyribose [periplasm]
   Genes: k141_144_25 or k141_268_20 or k141_26_21 or k141_312_1

94. D-serine transport via diffusion (extracellular to periplasm)
   D-Serine [extracellular space] <-> D-Serine [periplasm]
   Genes: k141_144_25 or k141_182_67 or k141_268_20 or k141_26_21 or k141_312_1

95. DTMP transport via diffusion (extracellular to periplasm)
   DTMP [extracellular space] <-> DTMP [periplasm]
   Genes: k141_144_25 or k141_182_67 or k141_268_20 or k141_26_21 or k141_312_1

96. DUMP transport via diffusion (extracellular to periplasm)
   DUMP [extracellular space] <-> DUMP [periplasm]
   Genes: k141_144_25 or k141_182_67 or k141_268_20 or k141_26_21 or k141_312_1

97. D-lactate transport via diffusion (extracellular to periplasm)
   D-Lactate [extracellular space] <-> D-Lactate [periplasm]
   Genes: k141_144_25 or k141_182_67 or k141_268_20 or k141_26_21 or k141_312_1

98. Ethanolamine transport via diffusion (extracellular)
   Ethanolamine [extracellular space] <-> Ethanolamine [periplasm]
   Genes: k141_144_25 or k141_182_67 or k141_268_20 or k141_26_21 or k141_312_1

99. Ethanesulfonate transport via diffusion (extracellular to periplasm)
   Ethanesulfonate [extracellular space] <-> Ethanesulfonate [periplasm]
   Genes: k141_144_25 or k141_182_67 or k141_268_20 or k141_26_21 or k141_312_1

100. Ethanol transport via diffusion (extracellular to periplasm)
   Ethanol [extracellular space] <-> Ethanol [periplasm]
   Genes: k141_144_25 or k141_182_67 or k141_268_20 or k141_26_21 or k141_312_1

101. Fructose 6-phosphate transport via diffusion (extracellular to periplasm)
   D-Fructose 6-phosphate [extracellular space] <-> D-Fructose 6-phosphate [periplasm]
   Genes: k141_144_25 or k141_182_67 or k141_268_20 or k141_26_21 or k141_312_1

102. Formaldehyde transport via diffusion (extracellular to periplasm)
   Formaldehyde [extracellular space] <-> Formaldehyde [periplasm]
   Genes: k141_144_25 or k141_182_67 or k141_268_20 or k141_26_21 or k141_312_1

103. Iron (II) transport via diffusion (extracellular to periplasm)
   Fe2+ [extracellular space] <-> Fe2+ [periplasm]
   Genes: k141_144_25 or k141_182_67 or k141_268_20 or k141_26_21 or k141_312_1 or k141_91_68

104. Iron (III) transport via diffusion (extracellular to periplasm)
   Iron (Fe3+) [extracellular space] <-> Iron (Fe3+) [periplasm]
   Genes: k141_144_25 or k141_182_67 or k141_268_20 or k141_26_21 or k141_312_1

105. Formamide transport via diffusion extracellular to periplasm
   Formamide [extracellular space] <-> Formamide [periplasm]
   Genes: k141_144_25 or k141_268_20 or k141_26_21 or k141_312_1

106. Formate transport via diffusion (extracellular to periplasm)
   Formate [extracellular space] <-> Formate [periplasm]
   Genes: k141_144_25 or k141_182_67 or k141_268_20 or k141_26_21 or k141_312_1

107. D-fructuronate transport via diffusion (extracellular)
   D-Fructuronate [extracellular space] <-> D-Fructuronate [periplasm]
   Genes: k141_144_25 or k141_182_67 or k141_268_20 or k141_26_21 or k141_312_1

108. D-fructose transport via diffusion (extracellular to periplasm)
   D-Fructose [extracellular space] <-> D-Fructose [periplasm]
   Genes: k141_144_25 or k141_182_67 or k141_268_20 or k141_26_21 or k141_312_1

109. L-fucose transport via diffusion (extracellular to periplasm)
   L-Fucose [extracellular space] <-> L-Fucose [periplasm]
   Genes: k141_144_25 or k141_182_67 or k141_268_20 or k141_26_21 or k141_312_1

110. Fumarate transport via diffusion (extracellular to periplasm)
   Fumarate [extracellular space] <-> Fumarate [periplasm]
   Genes: k141_144_25 or k141_182_67 or k141_268_20 or k141_26_21 or k141_312_1

111. Fusidic acid transport via diffusion (extracellular to periplasm)
   Fusidic acid [extracellular space] <-> Fusidic acid [periplasm]
   Genes: k141_144_25 or k141_268_20 or k141_26_21 or k141_312_1

112. D-glucose 1-phosphate transport via diffusion
   D-Glucose 1-phosphate [extracellular space] <-> D-Glucose 1-phosphate [periplasm]
   Genes: k141_144_25 or k141_182_67 or k141_268_20 or k141_26_21 or k141_312_1

113. Glycero-3-phosphocholine transport via diffusion (extracellular to periplasm)
   Sn-Glycero-3-phosphocholine [extracellular space] <-> Sn-Glycero-3-phosphocholine [periplasm]
   Genes: k141_144_25 or k141_182_67 or k141_268_20 or k141_26_21 or k141_312_1

114. Glycero-3-phosphoethanolamine transport via diffusion (extracellular to periplasm)
   Sn-Glycero-3-phosphoethanolamine [extracellular space] <-> Sn-Glycero-3-phosphoethanolamine [periplasm]
   Genes: k141_144_25 or k141_182_67 or k141_268_20 or k141_26_21 or k141_312_1

115. Glycerophoglycerol transport via diffusion (extracellular to periplasm)
   Glycerophosphoglycerol [extracellular space] <-> Glycerophosphoglycerol [periplasm]
   Genes: k141_144_25 or k141_182_67 or k141_268_20 or k141_26_21 or k141_312_1

116. Glycero-3-phospho-1-inositol transport via diffusion (extracellular to periplasm)
   Sn-Glycero-3-phospho-1-inositol [extracellular space] <-> Sn-Glycero-3-phospho-1-inositol [periplasm]
   Genes: k141_144_25 or k141_182_67 or k141_268_20 or k141_26_21 or k141_312_1

117. Glycerophosphserine transport via diffusion (extracellular to periplasm)
   Glycerophosphoserine [extracellular space] <-> Glycerophosphoserine [periplasm]
   Genes: k141_144_25 or k141_182_67 or k141_268_20 or k141_26_21 or k141_312_1

118. Glucose 6-phosphate transport via diffusion (extracellular to periplasm)
   D-Glucose 6-phosphate [extracellular space] <-> D-Glucose 6-phosphate [periplasm]
   Genes: k141_144_25 or k141_182_67 or k141_268_20 or k141_26_21 or k141_312_1

119. D-galactose 1-phosphate transport via diffusion (extracellular to periplasm)
   Alpha-D-Galactose 1-phosphate [extracellular space] <-> Alpha-D-Galactose 1-phosphate [periplasm]
   Genes: k141_144_25 or k141_182_67 or k141_268_20 or k141_26_21 or k141_312_1

120. D Galactosamine transport transport via diffusion extracellular to periplasm
   D Galactosamine C6H13NO5 [extracellular space] <-> D Galactosamine C6H13NO5 [periplasm]
   Genes: k141_144_25 or k141_268_20 or k141_26_21 or k141_312_1

121. Beta D-galactose transport via diffusion (extracellular to periplasm)
   Beta D-Galactose [extracellular space] <-> Beta D-Galactose [periplasm]
   Genes: k141_144_25 or k141_182_67 or k141_268_20 or k141_26_21 or k141_312_1

122. L-galactonate transport via diffusion (extracellular to periplasm)
   L-Galactonate [extracellular space] <-> L-Galactonate [periplasm]
   Genes: k141_144_25 or k141_182_67 or k141_268_20 or k141_26_21 or k141_312_1

123. D-galactonate transport via diffusion (extracellular to periplasm)
   D-Galactonate [extracellular space] <-> D-Galactonate [periplasm]
   Genes: k141_144_25 or k141_182_67 or k141_268_20 or k141_26_21 or k141_312_1

124. D-galactarte transport via diffusion (extracellular to periplasm)
   D-Galactarate [extracellular space] <-> D-Galactarate [periplasm]
   Genes: k141_144_25 or k141_182_67 or k141_268_20 or k141_26_21 or k141_312_1

125. Galactitol transport via diffusion (extracellular to periplasm)
   Galactitol [extracellular space] <-> Galactitol [periplasm]
   Genes: k141_144_25 or k141_182_67 or k141_268_20 or k141_26_21 or k141_312_1

126. D-galacturonate transport via diffusion (extracellular to periplasm)
   D-Galacturonate [extracellular space] <-> D-Galacturonate [periplasm]
   Genes: k141_144_25 or k141_182_67 or k141_268_20 or k141_26_21 or k141_312_1

127. D-galactose transport via diffusion (extracellular to periplasm)
   D-Galactose [extracellular space] <-> D-Galactose [periplasm]
   Genes: k141_144_25 or k141_182_67 or k141_268_20 or k141_26_21 or k141_312_1

128. D-glucosamine 6-phosphate transport via diffusion (extracellular to periplasm)
   D-Glucosamine 6-phosphate [extracellular space] <-> D-Glucosamine 6-phosphate [periplasm]
   Genes: k141_144_25 or k141_182_67 or k141_268_20 or k141_26_21 or k141_312_1

129. D-glucosamine transport via diffusion (extracellular to periplasm)
   D-Glucosamine [extracellular space] <-> D-Glucosamine [periplasm]
   Genes: k141_144_25 or k141_182_67 or k141_268_20 or k141_26_21 or k141_312_1

130. Gamma-butyrobetaine transport via diffusion (extracellular to periplasm)
   Gamma-butyrobetaine [extracellular space] <-> Gamma-butyrobetaine [periplasm]
   Genes: k141_144_25 or k141_268_20 or k141_26_21 or k141_312_1

131. GDP transport via diffusion (extracellular to periplasm)
   GDP [extracellular space] <-> GDP [periplasm]
   Genes: k141_144_25 or k141_182_67 or k141_268_20 or k141_26_21 or k141_312_1

132. D-gluconate transport via diffusion (extracellular to periplasm)
   D-Gluconate [extracellular space] <-> D-Gluconate [periplasm]
   Genes: k141_144_25 or k141_182_67 or k141_268_20 or k141_26_21 or k141_312_1

133. D-glucarate transport via diffusion (extracellular to periplasm)
   D-Glucarate [extracellular space] <-> D-Glucarate [periplasm]
   Genes: k141_144_25 or k141_182_67 or k141_268_20 or k141_26_21 or k141_312_1

134. D-glucuronate 1-phosphate transport via diffusion (extracellular to periplasm)
   D-Glucuronate 1-phosphate [extracellular space] <-> D-Glucuronate 1-phosphate [periplasm]
   Genes: k141_144_25 or k141_182_67 or k141_268_20 or k141_26_21 or k141_312_1

135. D-glucuronat transport via diffusion (extracellular to periplasm)
   D-Glucuronate [extracellular space] <-> D-Glucuronate [periplasm]
   Genes: k141_144_25 or k141_182_67 or k141_268_20 or k141_26_21 or k141_312_1

136. Glucose transport via diffusion (extracellular to periplasm)
   D-Glucose [extracellular space] <-> D-Glucose [periplasm]
   Genes: k141_144_25 or k141_268_20 or k141_26_21 or k141_312_1

137. L-glutamine transport via diffusion (extracellular to periplasm)
   L-Glutamine [extracellular space] <-> L-Glutamine [periplasm]
   Genes: k141_144_25 or k141_182_67 or k141_268_20 or k141_26_21 or k141_312_1

138. L-glutamate transport via diffusion (extracellular to periplasm)
   L-Glutamate [extracellular space] <-> L-Glutamate [periplasm]
   Genes: k141_144_25 or k141_182_67 or k141_268_20 or k141_26_21 or k141_312_1

139. Glyceraldehyde transport via diffusion (extracellular to periplasm)
   D-Glyceraldehyde [extracellular space] <-> D-Glyceraldehyde [periplasm]
   Genes: k141_144_25 or k141_182_67 or k141_268_20 or k141_26_21 or k141_312_1